Path2Models BMID000000141979: Methane metabolism
Organism: Mycoplasma fermentans (strain M64)
17 reactions and 21 genes.
The model assigns no subsystems; reactions are grouped by the KEGG pathway of their KEGG reaction, so a group may be only a fragment of its pathway. Arrows are two-way because the pipeline did not curate directions.

reaction | equation | compartment | EC | gene rule | PMID
D-fructose-1,6-bisphosphate D-glyceraldehyde-3-phosphate-lyase (glycerone-phosphate-forming) | D-fructofuranose 1,6-bisphosphate(4-) <=> D-glyceraldehyde 3-phosphate + glycerone phosphate | intracellular | 4.1.2.13 | MfeM64YM_0187 or MetaCyc_GH8M_197_MONOMER | -
ATP:glycerone phosphotransferase | H(+) + ADP + glycerone phosphate <=> ATP + glycerone | intracellular | 2.7.1.29 | MetaCyc_GH8M_646_MONOMER | -
2-Phospho-D-glycerate 2,3-phosphomutase | 3-phospho-D-glycerate <=> 2-phospho-D-glycerate | intracellular | 5.4.2.1, 5.4.2.4 | MfeM64YM_0293 or MetaCyc_GH8M_305_MONOMER | -
2-phospho-D-glycerate hydro-lyase (phosphoenolpyruvate-forming) | H2O + phosphoenolpyruvate <=> 2-phospho-D-glycerate | intracellular | 4.2.1.11 | MfeM64YM_0252 or MetaCyc_GH8M_262_MONOMER | -
ATP:D-fructose-6-phosphate 1-phosphotransferase | H(+) + D-fructofuranose 1,6-bisphosphate(4-) + ADP <=> ATP + beta-D-fructofuranose 6-phosphate(2-) | intracellular | 2.7.1.11 | MfeM64YM_0504 or MetaCyc_GH8M_521_MONOMER | -
D-Fructose-1,6-bisphosphate 1-phosphohydrolase | H2O + D-fructofuranose 1,6-bisphosphate(4-) <=> beta-D-fructofuranose 6-phosphate(2-) + phosphate | intracellular | 3.1.3.11 | MfeM64YM_0504 | -
D-arabino-hex-3-ulose-6-phosphate isomerase | beta-D-fructofuranose 6-phosphate(2-) <=> D-arabino-hex-3-ulose 6-phosphate(2-) | intracellular | 5.3.1.27 | - | -
D-arabino-hex-3-ulose-6-phosphate formaldehyde-lyase (D-ribulose-5-phosphate-forming) | D-ribulose 5-phosphate(2-) + formaldehyde <=> D-arabino-hex-3-ulose 6-phosphate(2-) | intracellular | 4.1.2.-, 4.1.2.43 | MetaCyc_GH8M_37_MONOMER | -
acetyl-CoA:phosphate acetyltransferase | CoA + acetyl phosphate(2-) <=> acetyl-CoA(4-) + phosphate | intracellular | 2.3.1.8 | MfeM64YM_0194 or MetaCyc_GH8M_204_MONOMER | -
pyruvate:ferredoxin 2-oxidoreductase (CoA-acetylating) | H(+) + CO(2) + reduced ferredoxin + acetyl-CoA(4-) <=> CoA + oxidized ferredoxin + pyruvate | intracellular | 1.2.7.-, 1.2.7.1 | MfeM64YM_0827 or MfeM64YM_0828 or MfeM64YM_0829 or MfeM64YM_0830 | -
ATP:pyruvate,water phosphotransferase | H2O + pyruvate + ATP <=> 2 H(+) + AMP + phosphoenolpyruvate + phosphate | intracellular | 2.7.9.2 | MfeM64YM_0189 | -
Acetate:CoA ligase (AMP-forming) | diphosphate(3-) + AMP + acetyl-CoA(4-) <=> CoA + acetate + ATP | intracellular | 6.2.1.1 | - | -
ATP:acetate phosphotransferase | acetyl phosphate(2-) + ADP <=> acetate + ATP | intracellular | 2.7.2.1, 2.7.2.15 | MfeM64YM_0193 or MetaCyc_GH8M_203_MONOMER | -
(S)-malate:NAD+ oxidoreductase | H(+) + NADH(2-) + oxaloacetate <=> NAD(+) + (S)-malate | intracellular | 1.1.1.299, 1.1.1.37, 1.1.1.38 | - | -
5,10-Methylenetetrahydrofolate:glycine hydroxymethyltransferase | (6R)-5,10-methylenetetrahydrofolate + H2O + glycine <=> L-serine + (6S)-5,6,7,8-tetrahydrofolate | intracellular | 2.1.2.1 | MfeM64YM_0132 or MetaCyc_GH8M_138_MONOMER | -
5,10-methylenetetrahydromethanopterin:glycine hydroxymethyltransferase | H2O + glycine + 5,10-methylenetetrahydromethanopterin(3-) <=> L-serine + 5,6,7,8-tetrahydromethanopterin(3-) | intracellular | 2.1.2.-, 2.1.2.1 | MfeM64YM_0132 | -
L-Serine:glyoxylate aminotransferase | L-serine + glyoxylate <=> glycine + 3-hydroxypyruvate | intracellular | 2.6.1.45 | MfeM64YM_0132 | -

Genes: MfeM64YM_0187, MetaCyc_GH8M_197_MONOMER, MfeM64YM_0252, MetaCyc_GH8M_262_MONOMER, MfeM64YM_0293, MetaCyc_GH8M_305_MONOMER, MfeM64YM_0504, MetaCyc_GH8M_521_MONOMER, MfeM64YM_0132, MetaCyc_GH8M_138_MONOMER, MfeM64YM_0194, MetaCyc_GH8M_204_MONOMER, MfeM64YM_0193, MetaCyc_GH8M_203_MONOMER, MfeM64YM_0827, MfeM64YM_0828, MfeM64YM_0829, MfeM64YM_0830, MfeM64YM_0189, MetaCyc_GH8M_37_MONOMER, MetaCyc_GH8M_646_MONOMER